Vitamin B6 metabolism in Bacillus cereus VDM006
Subsystem of AGORA2 Bacillus cereus VDM006, a genome-scale metabolic model of Bacillus cereus VDM006, version 2.01. It holds 10 reactions and 13 genes.

reaction | equation | compartment | EC | gene rule | PMID
E4PD: Erythrose 4-phosphate dehydrogenase | D-Erythrose 4-phosphate + H2O + NAD+ <-> 4-Phospho-D-erythronate + 2 H+ + NADH | cytosol | 1.2.1.72 | 1085379.3.106.peg | -
PERD: Erythronate 4-phosphate (4per) dehydrogenase | 4-Phospho-D-erythronate + NAD+ <-> H+ + NADH + 2-Oxo-3-hydroxy-4-phosphobutanoate | cytosol | 1.1.1.290 | 1085379.3.3682_4.peg | -
OHPBAT: O-Phospho-4-hydroxy-L-threonine:2-oxoglutarate aminotransferase | L-glutamate + 2-Oxo-3-hydroxy-4-phosphobutanoate <-> 2-Oxoglutarate + O-Phospho-4-hydroxy-L-threonine | cytosol | 2.6.1.52 | 1085379.3.3683.peg | -
4HTHRS: 4-Hydroxy-L-threonine synthase | H2O + O-Phospho-4-hydroxy-L-threonine -> 4-Hydroxy-L-threonine + phosphate | cytosol | 4.2.3.1 | KOW_RS02025 or KOW_RS09520 or WP_016112758.1 or WP_016114538.1 | -
PLPS: Pyridoxine biosynthesis glutamine amidotransferase | Glyceraldehyde 3-phosphate + L-glutamine + D-ribulose 5-phosphate(2-) -> L-glutamate + 3 H2O + H+ + phosphate + Pyridoxal 5-phosphate | cytosol | 2.4.2.- | KOW_RS02525 or KOW_RS02520 | -
PYDAMK: Pyridoxamine Kinase | ATP + Pyridoxamine -> ADP + H+ + Pyridoxamine 5-phosphate | cytosol | 2.7.1.35 | WP_016114539.1 or KOW_RS09525 | -
PYAM5POr: Pyridoxamine 5-Phosphate Oxidase | H2O + O2 + Pyridoxamine 5-phosphate -> Hydrogen peroxide + Ammonium + Pyridoxal 5-phosphate | cytosol | 1.4.3.5 | KOW_RS23430 | -
PYDXK: Pyridoxal Kinase | ATP + Pyridoxal -> ADP + H+ + Pyridoxal 5-phosphate | cytosol | 2.7.1.35 | 1085379.3.444_12.peg | -
PYDXNK: Pyridoxine Kinase | ATP + Pyridoxine -> ADP + H+ + Pyridoxine 5-phosphate | cytosol | 2.7.1.35 | KOW_RS09525 or WP_016114539.1 | -
PDX5PO2: pyridoxine 5-phosphate oxidase (anaerboic | NAD+ + Pyridoxine 5-phosphate -> H+ + NADH + Pyridoxal 5-phosphate | cytosol | 1.4.3.5 | - | -

Genes: KOW_RS02025, KOW_RS09520, WP_016112758.1, WP_016114538.1, 1085379.3.106.peg, 1085379.3.3683.peg, 1085379.3.3682_4.peg, KOW_RS02525, KOW_RS02520, KOW_RS23430, WP_016114539.1, KOW_RS09525, 1085379.3.444_12.peg